One subsystem of AGORA2 Clostridioides difficile 002 P50 2011, a genome-scale metabolic model of Clostridioides difficile 002 P50 2011, version 2.01: 4 reactions and 7 genes.

- Adenine + 5-Phospho-alpha-D-ribose 1-diphosphate → AMP + Diphosphate in the cytosol. Adenine Phosphoribosyltransferase (EC 2.4.2.7, 2.4.2.8), encoded by HMPREF1122_RS15280 or KNZ77_RS13575.
- Guanine + 5-Phospho-alpha-D-ribose 1-diphosphate → GMP + Diphosphate in the cytosol. Guanine Phosphoribosyltransferase (EC 2.4.2.22, 2.4.2.7, 2.4.2.8), encoded by HMPREF1122_RS13810 or HMPREF1122_RS09995.
- Hypoxanthine + 5-Phospho-alpha-D-ribose 1-diphosphate → IMP + Diphosphate in the cytosol. Hypoxanthine Phosphoribosyltransferase (Hypoxanthine) (EC 2.4.2.8), encoded by HMPREF1122_RS13810 or HMPREF1122_RS09995.
- 5-Phospho-alpha-D-ribose 1-diphosphate + uracil → Diphosphate + UMP in the cytosol. uracil phosphoribosyltransferase (EC 2.4.2.9), encoded by (HMPREF1122_RS00025 or HMPREF1122_RS16485 or WP_003425878.1) and HMPREF1122_RS00025.

Genes: HMPREF1122_RS15280, KNZ77_RS13575, HMPREF1122_RS13810, HMPREF1122_RS09995, HMPREF1122_RS00025, HMPREF1122_RS16485, WP_003425878.1

Subsystem: Nucleotide salvage pathway